Arginine and proline metabolism in an organism or community that the file does not name
Subsystem of SRR9220302.asm1 (Gibbons-Lab/2021_microbiome_course_data), a genome-scale metabolic model of an organism or community that the file does not name. It holds 32 reactions and 20 genes.
The model file names no subsystems; reactions are grouped by the subsystem or pathway that their identifiers have in BiGG, VMH, KEGG or MetaCyc, so a group may be only a fragment of its pathway.

1. Aminobutyraldehyde dehydrogenase (ABUTD), EC 1.2.1.-, 1.2.1.19, 1.2.1.3
   4-Aminobutanal + H2O + NAD+ -> 4-Aminobutanoate + 2 H+ + NADH  (cytosol)
   Genes: k141_59_27

2. 4-aminobutyrate transaminase (ABTA), EC 2.6.1.19
   4-Aminobutanoate + 2-Oxoglutarate -> L-Glutamate + Succinic semialdehyde  (cytosol)
   Genes: k141_59_90 or k141_69_8

3. N-acetylglutamate synthase (ACGS), EC 2.3.1.1
   Acetyl-CoA + L-Glutamate -> N-Acetyl-L-glutamate + CoA + H+  (cytosol)
   Genes: k141_59_88

4. Acetylglutamate kinase (ACGK), EC 2.7.2.8
   N-Acetyl-L-glutamate + ATP -> N-Acetyl-L-glutamyl 5-phosphate + ADP  (cytosol)
   Genes: k141_59_89

5. N-acetyl-g-glutamyl-phosphate reductase (AGPR), EC 1.2.1.38
   N-Acetyl-L-glutamate 5-semialdehyde + NADP+ + Phosphate <-> N-Acetyl-L-glutamyl 5-phosphate + H+ + NADPH  (cytosol)
   Genes: k141_59_87

6. Acetylornithine transaminase (ACOTA), EC 2.6.1.11
   N2-Acetyl-L-ornithine + 2-Oxoglutarate <-> N-Acetyl-L-glutamate 5-semialdehyde + L-Glutamate  (cytosol)
   Genes: k141_59_90

7. Glutamate 5-kinase (GLU5K), EC 2.7.2.11
   ATP + L-Glutamate -> ADP + L-Glutamate 5-phosphate  (cytosol)
   Genes: k141_22_46 or k141_59_122

8. Glutamate-5-semialdehyde dehydrogenase (G5SD), EC 1.2.1.41
   L-Glutamate 5-phosphate + H+ + NADPH -> L-Glutamate 5-semialdehyde + NADP+ + Phosphate  (cytosol)
   Genes: k141_59_122

9. L-glutamate 5-semialdehyde dehydratase (spontaneous) (G5SADs)
   L-Glutamate 5-semialdehyde -> 1-Pyrroline-5-carboxylate + H2O + H+  (cytosol)
   Genes: none (spontaneous)

10. Pyrroline-5-carboxylate reductase (P5CR), EC 1.5.1.2
   1-Pyrroline-5-carboxylate + 2 H+ + NADPH -> NADP+ + L-Proline  (cytosol)
   Genes: k141_46_39

11. Pyrroline-5-carboxylate reductase(nadh) (P5CRx), EC 1.5.1.2, 1.5.99.8
   1-Pyrroline-5-carboxylate + 2 H+ + NADH -> NAD+ + L-Proline  (cytosol)
   Genes: k141_46_39

12. Ornithine transaminase (ORNTA), EC 2.6.1.13
   2-Oxoglutarate + Ornithine <-> L-Glutamate 5-semialdehyde + L-Glutamate  (cytosol)
   Genes: k141_59_90

13. Glutamate 5 semialdehyde dehydrogenase (G5SD2), EC 1.2.1.41
   L-Glutamate 5-phosphate + H+ + NADH -> L-Glutamate 5-semialdehyde + NAD+ + Phosphate  (cytosol)
   Genes: k141_59_122

14. Succinate-semialdehyde dehydrogenase (NAD) (SSALx), EC 1.2.1.16, 1.2.1.24
   H2O + NAD+ + Succinic semialdehyde -> 2 H+ + NADH + Succinate  (cytosol)
   Genes: k141_33_37 or k141_59_27

15. Succinate-semialdehyde dehydrogenase (NADP) (SSALy), EC 1.2.1.16, 1.2.1.79
   H2O + NADP+ + Succinic semialdehyde -> 2 H+ + NADPH + Succinate  (cytosol)
   Genes: k141_33_37 or k141_59_27

16. Acetylornithine deacetylase (ACODA), EC 3.5.1.14, 3.5.1.16
   N2-Acetyl-L-ornithine + H2O -> Acetate + Ornithine  (cytosol)
   Genes: k141_59_88

17. Ornithine carbamoyltransferase (OCBT), EC 2.1.3.3
   Carbamoyl phosphate + Ornithine <-> L-Citrulline + H+ + Phosphate  (cytosol)
   Genes: k141_59_91

18. Argininosuccinate synthase (ARGSS), EC 6.3.4.5
   L-Aspartate + ATP + L-Citrulline -> AMP + N(omega)-(L-Arginino)succinate + H+ + Diphosphate  (cytosol)
   Genes: k141_59_93 or k141_59_94

19. Argininosuccinate lyase (ARGSL), EC 4.3.2.1
   N(omega)-(L-Arginino)succinate <-> L-Arginine + Fumarate  (cytosol)
   Genes: k141_42_146 or k141_59_93 or k141_59_94

20. L Arginine pyruvate transaminase (ARUH), EC 2.6.1.84
   L-Arginine + Pyruvate <-> 2-Oxoarginine + L-Alanine  (cytosol)
   Genes: k141_69_14

21. Adenosylmethionine decarboxylase (ADMDC), EC 4.1.1.50
   S-Adenosyl-L-methionine + H+ -> S-Adenosylmethioninamine + CO2  (cytosol)

22. Spermidine synthase (SPMS), EC 2.5.1.16
   S-Adenosylmethioninamine + Putrescine -> 5-Methylthioadenosine + H+ + Spermidine  (cytosol)

23. Methylthioadenosine nucleosidase (MTAN), EC 3.2.2.16, 3.2.2.9
   5-Methylthioadenosine + H2O -> 5-Methylthio-D-ribose + Adenine  (cytosol)
   Genes: k141_56_109

24. 5-methylthioribose kinase (MTRK), EC 2.7.1.100
   5-Methylthio-D-ribose + ATP -> 5-Methylthio-5-deoxy-D-ribose 1-phosphate + ADP + H+  (cytosol)

25. 5-methylthioribose-1-phosphate isomerase (MTRI), EC 5.3.1.23
   5-Methylthio-5-deoxy-D-ribose 1-phosphate <-> 5-Methylthio-5-deoxy-D-ribulose 1-phosphate  (cytosol)

26. 5-Methylthio-5-deoxy-D-ribulose 1-phosphate dehydratase (MDRPD), EC 4.2.1.109
   5-Methylthio-5-deoxy-D-ribulose 1-phosphate -> 2,3-diketo-5-methylthio-1-phosphopentane + H2O  (cytosol)

27. Carbamoyl-phosphate synthase (glutamine-hydrolysing) (CBPS), EC 6.3.5.5
   2 ATP + L-Glutamine + H2O + Bicarbonate -> 2 ADP + Carbamoyl phosphate + L-Glutamate + 2 H+ + Phosphate  (cytosol)
   Genes: k141_42_60 or k141_42_61 or k141_71_9 or (k141_42_60 and k141_42_61)

28. L erythro 4 Hydroxyglutamate2 oxoglutarate aminotransferase (EHGLAT), EC 2.6.1.23
   2-Oxoglutarate + L erythro 4 Hydroxyglutamate -> 4 Hydroxy 2 oxoglutarate + L-Glutamate  (cytosol)
   Genes: k141_22_47

29. L hydroxyproline reductase  NAD (HPROa), EC 1.5.1.12, 1.5.1.2
   L 1 Pyrroline 3 hydroxy 5 carboxylate + 2 H+ + NADH -> Trans 4 Hydroxy L proline + NAD+  (cytosol)
   Genes: k141_46_39

30. L hydroxyproline reductase  NADP (HPROb), EC 1.5.1.12, 1.5.1.2
   L 1 Pyrroline 3 hydroxy 5 carboxylate + 2 H+ + NADPH <-> Trans 4 Hydroxy L proline + NADP+  (cytosol)
   Genes: k141_46_39

31. Trans-4-Hydroxy-L-proline:NAD+ 5-oxidoreductase Arginine and proline metabolism EC:1.5.1.2 (HPROx), EC 1.5.1.12
   Trans 4 Hydroxy L proline + NAD+ <-> L 1 Pyrroline 3 hydroxy 5 carboxylate + 2 H+ + NADH  (cytosol)
   Genes: k141_46_39

32. PY5CDHE
   L 1 Pyrroline 3 hydroxy 5 carboxylate + 2 H2O + NADP+ -> L erythro 4 Hydroxyglutamate + H+ + NADPH  (cytosol)